# Cardiolipin Biosynthesis CL(16:0/22:5(4Z,7Z,10Z,13Z,16Z)/22:5(4Z,7Z,10Z,13Z,16Z)/18:1(11Z)) (SMP0077575, PW078591)

Organism: Bos taurus
Category: Metabolic

## Description
Cardiolipin (CL) is an important component of the inner mitochondrial membrane where it constitutes about 20% of the total lipid composition. It is essential for the optimal function of numerous enzymes that are involved in mitochondrial energy metabolism. (Wikipedia) Cardiolipin biosynthesis occurs mainly in the mitochondria, but there also exists an alternative synthesis route for CDP-diacylglycerol that takes place in the endoplasmic reticulum. This second route may supplement this pathway. All membrane-localized enzymes are coloured dark green in the image. First, dihydroxyacetone phosphate (or glycerone phosphate) from glycolysis is used by the cytosolic enzyme glycerol-3-phosphate dehydrogenase [NAD(+)] to synthesize sn-glycerol 3-phosphate. Second, the mitochondrial outer membrane enzyme glycerol-3-phosphate acyltransferase esterifies an acyl-group to the sn-1 position of sn-glycerol 3-phosphate to form 1-acyl-sn-glycerol 3-phosphate (lysophosphatidic acid or LPA). Third, the enzyme 1-acyl-sn-glycerol-3-phosphate acyltransferase converts LPA into phosphatidic acid (PA or 1,2-diacyl-sn-glycerol 3-phosphate) by esterifying an acyl-group to the sn-2 position of the glycerol backbone. PA is then transferred to the inner mitochondrial membrane to continue cardiolipin synthesis. Fourth, magnesium-dependent phosphatidate cytidylyltransferase catalyzes the conversion of PA into CDP-diacylglycerol. Fifth, CDP-diacylglycerol--glycerol-3-phosphate 3-phosphatidyltransferase synthesizes phosphatidylglycerophosphate (PGP). Sixth, phosphatidylglycerophosphatase and protein-tyrosine phosphatase dephosphorylates PGP to form phosphatidylglycerol (PG). Last, cardiolipin synthase catalyzes the synthesis of cardiolipin by transferring a phosphatidyl group from a second CDP-diacylglycerol to PG. It requires a divalent metal cation cofactor.

## Reactions and transport
1. NADH + Dihydroxyacetone phosphate + Hydrogen Ion => NAD + Glycerol 3-phosphate; enzyme: Glycerol-3-phosphate dehydrogenase [NAD(+)], cytoplasmic (GPD1)
2. Palmityl-CoA + Glycerol 3-phosphate => Coenzyme A + LPA(16:0/0:0); enzyme: Dihydroxyacetone phosphate acyltransferase (GNPAT)
3. Osbondoyl-CoA + LPA(16:0/0:0) => Coenzyme A + PA(16:0/22:5(4Z,7Z,10Z,13Z,16Z)); enzyme: 1-acyl-sn-glycerol-3-phosphate acyltransferase delta (AGPAT4)
4. Transport: PA(16:0/22:5(4Z,7Z,10Z,13Z,16Z)) [Mitochondrial Outer Membrane] => PA(16:0/22:5(4Z,7Z,10Z,13Z,16Z)) [Mitochondrial Inner Membrane]
5. PA(16:0/22:5(4Z,7Z,10Z,13Z,16Z)) + Cytidine triphosphate => CDP-DG(16:0/22:5(4Z,7Z,10Z,13Z,16Z)) + Pyrophosphate; enzyme: Phosphatidate cytidylyltransferase 2 (CDS2); EC 2.7.7.41
6. CDP-DG(16:0/22:5(4Z,7Z,10Z,13Z,16Z)) + Glycerol 3-phosphate => Cytidine monophosphate + PGP(16:0/22:5(4Z,7Z,10Z,13Z,16Z)); enzyme: CDP-diacylglycerol--glycerol-3-phosphate 3-phosphatidyltransferase, mitochondrial (PGS1); EC 2.7.8.5
7. Water + PGP(16:0/22:5(4Z,7Z,10Z,13Z,16Z)) => PG(16:0/22:5(4Z,7Z,10Z,13Z,16Z)) + Phosphate; enzyme: Protein tyrosine phosphatase, mitochondrial 1 (PTPMT1)
8. CDP-DG(22:5(4Z,7Z,10Z,13Z,16Z)/18:1(11Z)) + PG(16:0/22:5(4Z,7Z,10Z,13Z,16Z)) => CL(16:0/22:5(4Z,7Z,10Z,13Z,16Z)/22:5(4Z,7Z,10Z,13Z,16Z)/18:1(11Z)) + Cytidine monophosphate; enzyme: CRLS1 protein (CRLS1)

## Linked pathways
Glycolysis via Dihydroxyacetone phosphate

## Proteins
Glycerol-3-phosphate dehydrogenase [NAD(+)], cytoplasmic (GPD1, Q5EA88); Phosphatidate cytidylyltransferase 2 (CDS2, A0JNC1); Dihydroxyacetone phosphate acyltransferase (GNPAT, A4IF87); CDP-diacylglycerol--glycerol-3-phosphate 3-phosphatidyltransferase, mitochondrial (PGS1, Q2KJ28); CRLS1 protein (CRLS1, A5PJS7); Protein tyrosine phosphatase, mitochondrial 1 (PTPMT1, Q2NKZ7); 1-acyl-sn-glycerol-3-phosphate acyltransferase delta (AGPAT4, Q5E9R2)

## Metabolites
CDP-DG(16:0/22:5(4Z,7Z,10Z,13Z,16Z)); CDP-DG(22:5(4Z,7Z,10Z,13Z,16Z)/18:1(11Z)); CL(16:0/22:5(4Z,7Z,10Z,13Z,16Z)/22:5(4Z,7Z,10Z,13Z,16Z)/18:1(11Z)); Coenzyme A; Cytidine monophosphate; Cytidine triphosphate; Dihydroxyacetone phosphate; Glycerol 3-phosphate; Hydrogen Ion; LPA(16:0/0:0); NAD; NADH; Osbondoyl-CoA; PA(16:0/22:5(4Z,7Z,10Z,13Z,16Z)); PG(16:0/22:5(4Z,7Z,10Z,13Z,16Z)); PGP(16:0/22:5(4Z,7Z,10Z,13Z,16Z)); Palmityl-CoA; Phosphate; Pyrophosphate; Water